Biosynthesis of various antibiotics - Streptomyces sp. RLB1-33
KEGG pathway strl00998
Organism: Streptomyces sp. RLB1-33 (Prokaryotes > Bacteria > Actinomycetota > Streptomyces)
The steps and any description are KEGG's general ones. This genome's genes are matched to them by orthology.
Class: Metabolism > Biosynthesis of other secondary metabolites

[Reactions]
Anthraniloyl-CoA => 2-Methylquinolin-4-ol. Anthraniloyl-CoA + 2 Malonyl-CoA <=> 2-Methylquinolin-4-ol + 3 CO2 + 3 CoA (R12049, EC 2.3.1.-). Catalysed by acyl carrier protein: HEP84_18160, HEP84_26785, HEP84_39350, HEP84_57275.
L-Aspartate => (2S)-2-Nitrobutanedioate. L-Aspartate + 3 NADPH + 3 H+ + 3 Oxygen <=> (2S)-2-Nitrobutanedioate + 3 NADP+ + 4 H2O (R12907, EC 1.14.13.248). Catalysed by L-aspartate N-monooxygenase (nitrosuccinate-forming): HEP84_17900.
1-Deoxypentalenate => Pentalenate. 1-Deoxypentalenate + Reduced ferredoxin + Oxygen <=> Pentalenate + Oxidized ferredoxin + H2O (R10158, EC 1.14.15.11). Catalysed by pentalenic acid synthase: HEP84_46305.
O-Phospho-L-serine => N-[(2S)-2-Amino-2-carboxyethyl]-L-glutamate. O-Phospho-L-serine + L-Glutamate <=> N-[(2S)-2-Amino-2-carboxyethyl]-L-glutamate + Orthophosphate (R11705, EC 2.5.1.140). Catalysed by N-(2-amino-2-carboxyethyl)-L-glutamate synthase: sbnA (HEP84_02800), sbnA (HEP84_33985).
